Glycerolipid metabolism - Bacillus sp. OxB-1
KEGG pathway baco00561
Organism: Bacillus sp. OxB-1 (Prokaryotes > Bacteria > Bacilli > Bacillus)
Genes are placed on KEGG's reference pathway by orthology. The organism may not use every step.
Class: Metabolism > Lipid metabolism

Reactions:
  1-Acyl-sn-glycerol 3-phosphate => Phosphatidate. Phosphatidate + CoA <=> 1-Acyl-sn-glycerol 3-phosphate + Acyl-CoA (R02241, EC 2.3.1.51). Catalysed by 1-acyl-sn-glycerol-3-phosphate acyltransferase: OXB_2329.
  Glycerol => sn-Glycerol 3-phosphate. ATP + Glycerol <=> ADP + sn-Glycerol 3-phosphate (R00847, EC 2.7.1.30). Catalysed by glycerol kinase: OXB_2256.
  Acyl phosphate + sn-Glycerol 3-phosphate => 1-Acyl-sn-glycerol 3-phosphate. Acyl phosphate + sn-Glycerol 3-phosphate <=> 1-Acyl-sn-glycerol 3-phosphate + Orthophosphate (R12241, EC 2.3.1.275). Catalysed by acyl phosphate:glycerol-3-phosphate acyltransferase: OXB_1182, OXB_2599.
  1,2-Diacyl-sn-glycerol => Phosphatidate. ATP + 1,2-Diacyl-sn-glycerol <=> ADP + Phosphatidate (R02240, EC 2.7.1.107). Catalysed by diacylglycerol kinase (ATP): OXB_0323.
  Diglucosyldiacylglycerol => Glycerophosphoglycoglycerolipid. Phosphatidylglycerol + Diglucosyldiacylglycerol <=> 1,2-Diacyl-sn-glycerol + Glycerophosphoglycoglycerolipid (R05081, EC 2.7.8.20). Catalysed by lipoteichoic acid synthase: OXB_2898.
  alpha-Kojibiosyldiacylglycerol => Glycerophosphoglycoglycerolipid. Phosphatidylglycerol + alpha-Kojibiosyldiacylglycerol <=> 1,2-Diacyl-sn-glycerol + Glycerophosphoglycoglycerolipid (R10849, EC 2.7.8.20). Catalysed by lipoteichoic acid synthase: OXB_2898.
  D-Glyceraldehyde <=> D-Glycerate. D-Glyceraldehyde + NAD+ + H2O <=> D-Glycerate + NADH + H+ (R01752, EC 1.2.1.3). Catalysed by aldehyde dehydrogenase (NAD+): OXB_0397, OXB_0451, OXB_0591, OXB_1200, OXB_1856, OXB_3173, OXB_3335, OXB_3499.
  D-Glycerate => 2-Phospho-D-glycerate. D-Glycerate + ATP <=> 2-Phospho-D-glycerate + ADP (R08572, EC 2.7.1.165). Catalysed by glycerate 2-kinase: OXB_3163.
  Acyl-[acyl-carrier protein] => Acyl phosphate. Acyl-[acyl-carrier protein] + Orthophosphate <=> Acyl phosphate + Acyl-carrier protein (R12240, EC 2.3.1.274). Catalysed by phosphate acyltransferase: OXB_2010.
